EMBL GEMs Oceanobacillus caeni HM6: genome-scale metabolic model of Oceanobacillus caeni HM6
Built automatically with CarveMe from the RefSeq genome (Machado et al. 2018, PMID 30192979).

The model has 1418 reactions, 1014 metabolites and 744 genes. Metabolites by compartment: cytosol 709, extracellular space 157, periplasm 148.
The model file names no subsystems; reactions are grouped by the subsystem or pathway that their identifiers have in BiGG, VMH, KEGG or MetaCyc, so a group may be only a fragment of its pathway.

Subsystems (reactions, genes):
- Exchange and demand reactions: 157, 0
- Transport, Inner Membrane: 91, 40
- Glycerophospholipid metabolism: 87, 9
- Cofactor and Prosthetic Group Biosynthesis: 83, 78
- Alternate Carbon Metabolism: 82, 66
- Transport: 81, 89
- Nucleotide Salvage Pathway: 80, 40
- Cell Envelope Biosynthesis: 79, 33
- Transport, Outer Membrane Porin: 63, 2
- Membrane Lipid Metabolism: 45, 24
- Transport, extracellular: 40, 35
- Arginine and proline metabolism: 31, 29
- Reactions with no subsystem: 23, 23
- Inorganic Ion Transport and Metabolism: 21, 6
- Valine, leucine, and isoleucine metabolism: 20, 15
- Methionine Metabolism: 20, 12
- Glycolysis / Gluconeogenesis: 20, 29
- Murein Recycling: 19, 10
- Tyrosine, Tryptophan, and Phenylalanine Metabolism: 19, 19
- Purine and Pyrimidine Biosynthesis: 18, 19
- Amino acids and related molecules: 14, 13
- Transport, Outer Membrane: 13, 2
- Cysteine Metabolism: 13, 16
- Threonine and Lysine Metabolism: 13, 15
- Oxidative Phosphorylation: 12, 13
- Pyruvate metabolism: 10, 13
- Carbohydrates and related molecules: 10, 11
- Pentose phosphate pathway: 10, 15
- Murein Biosynthesis: 10, 6
- Citric Acid Cycle: 9, 12
- Nucleotides and nucleic acids: 9, 6
- Folate Metabolism: 9, 8
- Histidine metabolism: 9, 10
- Glycine and Serine Metabolism: 9, 11
- Alanine and Aspartate Metabolism: 8, 7
- Valine, leucine and isoleucine degradation: 7, 9
- Lipids: 6, 7
- Lysine metabolism: 6, 3
- Sterol Biosynthesis: 6, 3
- 4 hydroxyphenylacetate catabolism: 5, 3
- Glutamate metabolism: 5, 7
- NAD Metabolism: 5, 4
- Nitrogen metabolism: 5, 1
- Aromatic Compounds Degradation, Toluene Pathway: 4, 4
- Nucleotide Metabolism: 4, 4
- Sulfur metabolism: 4, 2
- Purine metabolism: 4, 4
- Aromatic Compound degradation: 4, 1
- Butanoate metabolism: 4, 3
- Membrane bioenergetics: 4, 10
- Pyrimidine metabolism: 4, 3
- Vitamins and Cofactor Biosynthesis: 4, 2
- Anaplerotic Reactions: 4, 5
- Tyrosine metabolism: 3, 2
- Fatty Acid Degradation: 3, 9
- Propanoate metabolism: 3, 6
- Lysine biosynthesis: 3, 2
- Amino Acid Metabolism: 3, 3
- Glycerolipid metabolism: 3, 5
- Methylglyoxal Metabolism: 3, 6
- Pyrimidine catabolism: 3, 3
- Fatty acid activation: 3, 3
- Glyoxylate and dicarboxylate metabolism: 3, 3
- Glyoxylate Metabolism: 3, 2
- Central Metabolism: 3, 8
- Glycolysis: 2, 2
- Nucleotides: 2, 3
- Glycine, serine and threonine metabolism: 2, 3
- Folate biosynthesis: 2, 2
- Riboflavin metabolism: 2, 3
- Polyprenyl Metabolism: 2, 1
- Phosphate and sulfur: 2, 2
- Galactose metabolism: 2, 0
- Biomass and maintenance functions: 2, 3
- TCA cycle: 2, 4
- Gluconeogenesis: 2, 0
- Ubiquinone and other terpenoid-quinone biosynthesis: 1, 1
- Benzoate degradation: 1, 2
- Urea cycle and metabolism of amino groups: 1, 1
- Aromatic Compounds Degradation, B Ketoadipate pathway: 1, 1
- Vitamins & Cofactor Biosynthesis: 1, 1
- Alternate Carbon, Butanediol Metabolism: 1, 3
- Purine metabolism (De novo): 1, 2
- IMP Biosynthesis: 1, 0
- Stickland Reaction: 1, 1
- Phenylalanine, tyrosine and tryptophan biosynthesis: 1, 2
- ATP-driven transport: 1, 3
- Alternate Carbon and Nitrogen source, Amines and Polyamines Metabolism: 1, 1
- Coenzymes and prosthetic groups: 1, 1
- Other function: 1, 1
- Other Amino Acid Metabolism: 1, 1
- Secondary transporters: 1, 2
- Fatty Acid Metabolism: 1, 0
- Fructose and mannose metabolism: 1, 2
- Energy Metabolism: 1, 0
- One carbon pool by folate: 1, 1
- Calvin cycle/Pentose phosphate pathway: 1, 0
- Terpenoid backbone biosynthesis: 1, 1
- Citrate cycle (TCA cycle): 1, 1
- Channel-type facilitator: 1, 5
- Starch and sucrose metabolism: 1, 1
- Inositol phosphate metabolism: 1, 0
- 1 2 Propanediol Catabolism: 1, 2
- Inositol Metabolism: 1, 2
- Other: 1, 0
- Starch metabolism: 1, 1
- Alanine, aspartate and glutamate metabolism: 1, 0
- Oxidoreduction of electron transfer metabolites: 1, 1
- SUCC transport: 1, 1
- Lipopolysaccharide biosynthesis: 1, 1
- Cofactor and Prosthetic Group Metabolism: 1, 3
- Thiamine metabolism: 1, 1
- Tryptophan metabolism: 1, 2
- Aminosugar metabolism: 1, 1

Biomass reaction Biomass reaction: 0.000215957 10-Formyltetrahydrofolate + 0.497466 L-Alanine + 0.000215957 S-Adenosyl-L-methionine + 0.286451 L-Arginine + 0.233442 L-Asparagine + 0.233442 L-Aspartate + 52.4155 ATP + 0.00504062 Calcium + 0.00504062 Chloride + 0.000557809 Coenzyme A + 9.68419e-05 Co2+ + 0.129292 CTP + 0.000686609 Cu2+ + 0.0886878 L-Cysteine + 0.0253397 DATP + 0.0261638 DCTP + 0.0261638 DGTP + 0.0253397 DTTP + 0.000215957 Flavin adenine dinucleotide oxidized + 0.00650293 Fe2+ + 0.00756142 Fe3+ + 0.254849 L-Glutamine + 0.254849 L-Glutamate + 0.59329 Glycine + 0.208303 GTP + 47.0666 H2O + 0.0917461 L-Histidine + 0.281354 L-Isoleucine + 0.189029 Potassium + 0.436303 L-Leucine + 0.332324 L-Lysine + 0.148832 L-Methionine + 0.00840103 Magnesium + 0.000215957 5,10-Methylenetetrahydrofolate + 0.000669178 Mn2+ + 9.68419e-05 Menaquinol 8 + 0.00177318 Nicotinamide adenine dinucleotide + 0.000432883 Nicotinamide adenine dinucleotide phosphate + 0.179414 L-Phenylalanine + 0.214074 L-Proline + 0.000215957 Pyridoxal 5'-phosphate + 0.000215957 Riboflavin + 0.208977 L-Serine + 0.004201 Sulfate + 0.000215957 5,6,7,8-Tetrahydrofolate + 0.000215957 Thiamine diphosphate + 0.245675 L-Threonine + 0.0550478 L-Tryptophan + 0.133541 L-Tyrosine + 0.0968419 Undecaprenyl-diphospho-N-acetylmuramoyl-(N-acetylglucosamine)-L-ala-D-glu-meso-2,6-diaminopimeloyl-D-ala-D-ala + 0.139553 UTP + 0.409798 L-Valine + 0.000330231 Zinc => 52.2462 ADP + 52.2462 H+ + 52.242 Phosphate + 0.749462 Diphosphate